One subsystem of SRR9205627.asm1 (Gibbons-Lab/2021_microbiome_course_data), a genome-scale metabolic model of an organism or community that the file does not name: 14 reactions and 8 genes.
The model file names no subsystems; reactions are grouped by the subsystem or pathway that their identifiers have in BiGG, VMH, KEGG or MetaCyc, so a group may be only a fragment of its pathway.

1. Ampicilin  transport out via proton antiport TtgABC system  cytoplasmexternal
   Ampicillin [cytosol] + H+ [periplasm] -> Ampicillin [extracellular space] + H+ [cytosol]
   Genes: k141_49_8 or (k141_25_23 and k141_25_24 and k141_92_80)

2. Ampicilin  transport out via proton antiport TtgABC system  periplasmexternal
   Ampicillin [periplasm] + H+ [periplasm] -> Ampicillin [extracellular space] + H+ [cytosol]
   Genes: k141_49_8 or (k141_25_23 and k141_25_24 and k141_92_80)

3. Chloramphenicol extrusion
   Chloramphenicol [cytosol] + H+ [periplasm] -> Chloramphenicol [extracellular space] + H+ [cytosol]
   Genes: k141_49_8 or (k141_25_23 and k141_25_24 and k141_92_80)

4. Formaldehyde extrusion pump
   Formaldehyde [cytosol] + H+ [periplasm] -> Formaldehyde [extracellular space] + H+ [cytosol]
   Genes: k141_41_131 and k141_41_132 and k141_41_133

5. Formaldehyde extrusion  pp
   Formaldehyde [cytosol] + H+ [periplasm] -> Formaldehyde [periplasm] + H+ [cytosol]
   Genes: k141_72_28

6. Indole transport out via proton antiport  cytosolexternal
   H+ [periplasm] + Indole [cytosol] -> H+ [cytosol] + Indole [extracellular space]
   Genes: k141_49_8 or (k141_25_23 and k141_25_24 and k141_92_80)

7. Indole transport out via proton antiport  periplasmexternal
   H+ [periplasm] + Indole [periplasm] -> H+ [cytosol] + Indole [extracellular space]
   Genes: k141_49_8 or (k141_25_23 and k141_25_24 and k141_92_80)

8. M xylene  transport out via proton antiport  cytosolexternal
   H+ [periplasm] + M-Xylene [cytosol] -> H+ [cytosol] + M-Xylene [extracellular space]
   Genes: k141_49_8 or (k141_25_23 and k141_25_24 and k141_92_80)

9. M xylene transport out via proton antiport  periplasmexternal
   H+ [periplasm] + M-Xylene [periplasm] -> H+ [cytosol] + M-Xylene [extracellular space]
   Genes: k141_49_8 or (k141_25_23 and k141_25_24 and k141_92_80)

10. P xylene  transport out via proton antiport  cytosolexternal
   H+ [periplasm] + P-methyltoluene [cytosol] -> H+ [cytosol] + P-methyltoluene [extracellular space]
   Genes: k141_49_8 or (k141_25_23 and k141_25_24 and k141_92_80)

11. P xylene transport out via proton antiport  periplasmexternal
   H+ [periplasm] + P-methyltoluene [periplasm] -> H+ [cytosol] + P-methyltoluene [extracellular space]
   Genes: k141_49_8 or (k141_25_23 and k141_25_24 and k141_92_80)

12. Toluene  transport out via proton antiport  cytosolexternal
   H+ [periplasm] + Toluene [cytosol] -> H+ [cytosol] + Toluene [extracellular space]
   Genes: k141_49_8 or (k141_25_23 and k141_25_24 and k141_92_80)

13. Toluene transport out via proton antiport  periplasmexternal
   H+ [periplasm] + Toluene [periplasm] -> H+ [cytosol] + Toluene [extracellular space]
   Genes: k141_49_8 or (k141_25_23 and k141_25_24 and k141_92_80)

14. Tetracycline transport via TtgABC  system
   H+ [periplasm] + Tetracycline [cytosol] -> H+ [cytosol] + Tetracycline [extracellular space]
   Genes: k141_49_8 or (k141_25_23 and k141_25_24 and k141_92_80)

Subsystem: Transport, solvent extrusion